Lactobacillus reuteri strain P43 (Tjmoutinho/Lactobacillus): Alanine, aspartate and glutamate metabolism
Organism: Limosilactobacillus reuteri
11 reactions and 11 genes.
The model file names no subsystems; reactions are grouped by the subsystem or pathway that their identifiers have in BiGG, VMH, KEGG or MetaCyc, so a group may be only a fragment of its pathway.

1. Succinate-semialdehyde:NADP+ oxidoreductase (rxn00509_c), EC 1.2.1.16, 1.2.1.79
   H2O + NADP + 4-Oxobutanoate → NADPH + Succinate + 2 H+  (cytosol)
   Genes: 1598_._179_._peg_._1295

2. N-Acetyl-L-aspartate amidohydrolase (rxn00345_c), EC 3.5.1.15
   H2O + N-Acetyl-L-aspartate ⇌ Acetate + L-Aspartate  (cytosol)
   Genes: 1598_._179_._peg_._1935

3. L-Aspartate:ammonia ligase (AMP-forming) (rxn00340_c), EC 6.3.1.1, 6.3.5.4
   ATP + NH3 + L-Aspartate → PPi + AMP + 2 H+ + L-Asparagine  (cytosol)
   Genes: 1598_._179_._peg_._1189

4. L-Aspartate:2-oxoglutarate aminotransferase (rxn00260_c), EC 2.6.1.1
   2-Oxoglutarate + L-Aspartate ⇌ L-Glutamate + Oxaloacetate  (cytosol)
   Genes: 1598_._179_._peg_._586 or 1598_._179_._peg_._829

5. L-Glutamate:ammonia ligase (ADP-forming) (rxn00187_c), EC 6.3.1.2
   ATP + NH3 + L-Glutamate → ADP + Phosphate + L-Glutamine + H+  (cytosol)
   Genes: 1598_._179_._peg_._1665

6. L-Glutamine amidohydrolase (rxn00189_c), EC 3.5.1.2, 3.5.1.38, 6.3.5.4
   H2O + L-Glutamine → NH3 + L-Glutamate  (cytosol)
   Genes: 1598_._179_._peg_._1719

7. L-glutamate 1-carboxy-lyase (4-aminobutanoate-forming) (rxn00194_c), EC 4.1.1.15
   L-Glutamate + H+ → CO2 + GABA  (cytosol)
   Genes: 1598_._179_._peg_._489

8. L-Citrulline:L-aspartate ligase (AMP-forming) (rxn01434_c), EC 6.3.4.5
   ATP + L-Aspartate + Citrulline ⇌ PPi + AMP + 2 H+ + L-Argininosuccinate  (cytosol)
   Genes: 1598_._179_._peg_._182

9. 2-(Nomega-L-arginino)succinate arginine-lyase (fumarate-forming) (rxn00802_c), EC 4.3.2.1
   L-Argininosuccinate ⇌ L-Arginine + Fumarate  (cytosol)
   Genes: 1598_._179_._peg_._181

10. Succinate-semialdehyde:NAD+ oxidoreductase (rxn00508_c), EC 1.2.1.16, 1.2.1.24
   H2O + NAD + 4-Oxobutanoate → NADH + Succinate + 2 H+  (cytosol)
   Genes: 1598_._179_._peg_._1295

11. Carbon-dioxide:ammonia ligase (ADP-forming,carbamate-phosphorylating) (rxn00113_c), EC 6.3.4.16, 6.3.4.16-
   H2O + 2 ATP + CO2 + NH3 ⇌ 2 ADP + Phosphate + 3 H+ + Carbamoylphosphate  (cytosol)
   Genes: 1598_._179_._peg_._1375

Genes: 1598_._179_._peg_._1295, 1598_._179_._peg_._181, 1598_._179_._peg_._1935, 1598_._179_._peg_._1189, 1598_._179_._peg_._1665, 1598_._179_._peg_._1375, 1598_._179_._peg_._1719, 1598_._179_._peg_._586, 1598_._179_._peg_._829, 1598_._179_._peg_._489, 1598_._179_._peg_._182